Secondary bile acid biosynthesis - Escherichia coli ABU 83972
KEGG pathway eab00121
Organism: Escherichia coli ABU 83972 (Prokaryotes > Bacteria > Enterobacteria > Escherichia)
Derived from the reference map by orthology, which does not show that the pathway is active here.
Class: Metabolism > Lipid metabolism

Genes
- hdhA (ECABU_c18710): 7-alpha-hydroxysteroid dehydrogenase [K00076; EC 1.1.1.159]
